# Nucleotide metabolism - Abyssibius alkaniclasticus
KEGG pathway aalk01232
Organism: Abyssibius alkaniclasticus (Prokaryotes > Bacteria > Alphaproteobacteria > Abyssibius)
Projected from a reference pathway through KEGG orthologs, so not all of it need apply to this organism.
Only part of this genome's gene assignments is listed here.
Class: Pathway map

Guanine ribonucleotide biosynthesis, IMP => GDP,GTP (module M00050, complete in this genome):
1. IMP => Xanthosine 5'-phosphate. IMP + NAD+ + H2O <=> Xanthosine 5'-phosphate + NADH + H+ (R01130, EC 1.1.1.205). Catalysed by IMP dehydrogenase: guaB (LGT41_0011940).
2. Xanthosine 5'-phosphate => GMP. ATP + Xanthosine 5'-phosphate + Ammonia <=> AMP + Diphosphate + GMP (R01230, EC 6.3.5.2). Catalysed by GMP synthase (glutamine-hydrolysing): guaA (LGT41_0008475). Alternatively: ATP + Xanthosine 5'-phosphate + L-Glutamine + H2O <=> AMP + Diphosphate + GMP + L-Glutamate (R01231, EC 6.3.5.2). Catalysed by GMP synthase (glutamine-hydrolysing): guaA.
3. GMP <=> GDP. ATP + GMP <=> ADP + GDP (R00332, EC 2.7.4.8). Catalysed by guanylate kinase: gmk (LGT41_0013510).
4. GDP <=> GTP. ATP + GDP <=> ADP + GTP (R00330, EC 2.7.4.6). Catalysed by nucleoside-diphosphate kinase: ndk (LGT41_0012470).

Pyrimidine ribonucleotide biosynthesis, UMP => UDP/UTP,CDP/CTP (module M00052, complete in this genome):
1. UMP <=> UDP. ATP + UMP <=> ADP + UDP (R00158, EC 2.7.4.22). Catalysed by uridylate kinase: pyrH (LGT41_0013060).
2. UDP <=> UTP. ATP + UDP <=> ADP + UTP (R00156, EC 2.7.4.6). Catalysed by nucleoside-diphosphate kinase: ndk.
3. UTP => CTP. ATP + UTP + Ammonia <=> ADP + Orthophosphate + CTP (R00571, EC 6.3.4.2). Catalysed by CTP synthase: LGT41_0014000. Alternatively: ATP + UTP + L-Glutamine + H2O <=> ADP + Orthophosphate + CTP + L-Glutamate (R00573, EC 6.3.4.2). Catalysed by CTP synthase: LGT41_0014000.
4. CTP <=> CDP. ATP + CDP <=> ADP + CTP (R00570, EC 2.7.4.6). Catalysed by nucleoside-diphosphate kinase: ndk.

Adenine ribonucleotide degradation, AMP => Urate (module M00958, complete in this genome):
1. AMP => IMP. Reaction R00181.
2. IMP => Inosine. IMP + H2O <=> Inosine + Orthophosphate (R01126, EC 3.1.3.5). Catalysed by 5'/3'-nucleotidase: surE (LGT41_0012350); 5'-nucleotidase / UDP-sugar diphosphatase: LGT41_0008675.
3. From the substrate of step 1: AMP => Adenosine. AMP + H2O <=> Adenosine + Orthophosphate (R00183, EC 3.1.3.5). Catalysed by 5'/3'-nucleotidase: surE; 5'-nucleotidase / UDP-sugar diphosphatase: LGT41_0008675.
4. Adenosine => Inosine. Adenosine + H2O <=> Inosine + Ammonia (R01560, EC 3.5.4.4). Catalysed by adenosine deaminase: LGT41_0013610; purine-nucleoside/S-methyl-5'-thioadenosine phosphorylase / adenosine deaminase: pgeF (LGT41_0001505).
5. Inosine <=> Hypoxanthine. Inosine + Orthophosphate <=> Hypoxanthine + alpha-D-Ribose 1-phosphate (R01863, EC 2.4.2.1). Catalysed by purine-nucleoside phosphorylase: deoD (LGT41_0002000); purine-nucleoside/S-methyl-5'-thioadenosine phosphorylase / adenosine deaminase: pgeF.
6. Hypoxanthine => Xanthine. Hypoxanthine + NAD+ + H2O <=> Xanthine + NADH + H+ (R01768, EC 1.17.1.4). Catalysed by xanthine dehydrogenase small subunit: xdhA (LGT41_0009050); xanthine dehydrogenase large subunit: xdhB (LGT41_0009055).
7. Xanthine => Urate. Xanthine + NAD+ + H2O <=> Urate + NADH + H+ (R02103, EC 1.17.1.4). Catalysed by xanthine dehydrogenase small subunit: xdhA; xanthine dehydrogenase large subunit: xdhB.

Guanine ribonucleotide degradation, GMP => Urate (module M00959, complete in this genome):
1. GMP => Guanosine. GMP + H2O <=> Guanosine + Orthophosphate (R01227, EC 3.1.3.5). Catalysed by 5'/3'-nucleotidase: surE; 5'-nucleotidase / UDP-sugar diphosphatase: LGT41_0008675.
2. Guanosine <=> Guanine. Guanosine + Orthophosphate <=> Guanine + alpha-D-Ribose 1-phosphate (R02147, EC 2.4.2.1). Catalysed by purine-nucleoside phosphorylase: deoD; purine-nucleoside/S-methyl-5'-thioadenosine phosphorylase / adenosine deaminase: pgeF.
3. Guanine => Xanthine. Guanine + H2O <=> Xanthine + Ammonia (R01676, EC 3.5.4.3). Catalysed by guanine deaminase: guaD (LGT41_0008205).
4. Xanthine => Urate. Reaction R02103 (xdhA, xdhB), as in step 7 of module M00958.

Adenine ribonucleotide biosynthesis, IMP => ADP,ATP (module M00049, complete in this genome):
1. IMP => N6-(1,2-Dicarboxyethyl)-AMP. Reaction R01135.
2. N6-(1,2-Dicarboxyethyl)-AMP => AMP. N6-(1,2-Dicarboxyethyl)-AMP <=> Fumarate + AMP (R01083, EC 4.3.2.2). Catalysed by adenylosuccinate lyase: purB (LGT41_0012590).
3. AMP <=> ADP. Reaction R00127 or R00333.
4. ADP <=> ATP. ATP + NDP <=> ADP + Nucleoside triphosphate (R00331, EC 2.7.4.6). Catalysed by nucleoside-diphosphate kinase: ndk.

Deoxyribonucleotide biosynthesis, ADP/GDP/CDP/UDP => dATP/dGTP/dCTP/dUTP (module M00053, partly present):
1. ADP => dADP. dADP + Thioredoxin disulfide + H2O <=> Thioredoxin + ADP (R02017, EC 1.17.4.1). Catalysed by ribonucleoside-diphosphate reductase alpha chain: LGT41_0001365, LGT41_0013965.
2. dADP <=> dATP. ATP + dADP <=> ADP + dATP (R01137, EC 2.7.4.6). Catalysed by nucleoside-diphosphate kinase: ndk.
3. New starting compound: GDP => dGDP. dGDP + Thioredoxin disulfide + H2O <=> GDP + Thioredoxin (R02019, EC 1.17.4.1). Catalysed by ribonucleoside-diphosphate reductase alpha chain: LGT41_0001365, LGT41_0013965.
4. dGDP <=> dGTP. ATP + dGDP <=> ADP + dGTP (R01857, EC 2.7.4.6). Catalysed by nucleoside-diphosphate kinase: ndk.
5. New starting compound: CDP => dCDP. dCDP + Thioredoxin disulfide + H2O <=> Thioredoxin + CDP (R02024, EC 1.17.4.1). Catalysed by ribonucleoside-diphosphate reductase alpha chain: LGT41_0001365, LGT41_0013965.
6. dCDP <=> dCTP. ATP + dCDP <=> ADP + dCTP (R02326, EC 2.7.4.6). Catalysed by nucleoside-diphosphate kinase: ndk.
7. New starting compound: UDP <=> dUDP. dUDP + Thioredoxin disulfide + H2O <=> Thioredoxin + UDP (R02018, EC 1.17.4.1). Catalysed by ribonucleoside-diphosphate reductase alpha chain: LGT41_0001365, LGT41_0013965.
8. dUDP <=> dUTP. ATP + dUDP <=> ADP + dUTP (R02331, EC 2.7.4.6). Catalysed by nucleoside-diphosphate kinase: ndk.

Pyrimidine deoxyribonucleotide biosynthesis, UDP => dTTP (module M00938, partly present):
1. UDP <=> dUDP. Reaction R02018 (LGT41_0001365, LGT41_0013965), as in step 7 of module M00053.
2. dUDP <=> dUTP. Reaction R02331 (ndk), as in step 8 of module M00053.
3. dUTP => dUMP. dUTP + H2O <=> dUMP + Diphosphate (R02100, EC 3.6.1.23). Catalysed by dUTP diphosphatase: dut (LGT41_0004860).
4. dUMP => dTMP. 5,10-Methylenetetrahydrofolate + dUMP + NADPH + H+ <=> Tetrahydrofolate + dTMP + NADP+ (R06613, EC 2.1.1.148). Catalysed by thymidylate synthase (FAD): thyX (LGT41_0004955).
5. dTMP => dTDP. ATP + dTMP <=> ADP + dTDP (R02094, EC 2.7.4.9). Catalysed by dTMP kinase: tmk (LGT41_0010105).
6. dTDP <=> dTTP. ATP + dTDP <=> ADP + dTTP (R02093, EC 2.7.4.6). Catalysed by nucleoside-diphosphate kinase: ndk.

Further reactions:
Adenine => Hypoxanthine. Adenine + H2O <=> Hypoxanthine + Ammonia (R01244, EC 3.5.4.2). Catalysed by adenine deaminase: ade (LGT41_0003560).
Hypoxanthine => IMP. IMP + Diphosphate <=> Hypoxanthine + 5-Phospho-alpha-D-ribose 1-diphosphate (R01132, EC 2.4.2.8). Catalysed by hypoxanthine phosphoribosyltransferase: hpt (LGT41_0012720).
dGMP => Deoxyguanosine. dGMP + H2O <=> Deoxyguanosine + Orthophosphate (R01968, EC 3.1.3.5, 3.1.3.89). Catalysed by 5'/3'-nucleotidase: surE; 5'-nucleotidase: LGT41_0004205; 5'-nucleotidase / UDP-sugar diphosphatase: LGT41_0008675.
Deoxyguanosine <=> Guanine. Deoxyguanosine + Orthophosphate <=> Guanine + 2-Deoxy-D-ribose 1-phosphate (R01969, EC 2.4.2.1). Catalysed by purine-nucleoside phosphorylase: deoD.
Guanine => GMP. GMP + Diphosphate <=> Guanine + 5-Phospho-alpha-D-ribose 1-diphosphate (R01229, EC 2.4.2.22, 2.4.2.8). Catalysed by hypoxanthine phosphoribosyltransferase: hpt; xanthine phosphoribosyltransferase: gpt (LGT41_0013440).
dGMP <=> dGDP. ATP + dGMP <=> ADP + dGDP (R02090, EC 2.7.4.8). Catalysed by guanylate kinase: gmk.
Uracil => UMP. UMP + Diphosphate <=> Uracil + 5-Phospho-alpha-D-ribose 1-diphosphate (R00966, EC 2.4.2.9). Catalysed by uracil phosphoribosyltransferase: upp (LGT41_0013605).
UMP => Uridine. UMP + H2O <=> Uridine + Orthophosphate (R00963, EC 3.1.3.5). Catalysed by 5'/3'-nucleotidase: surE; 5'-nucleotidase / UDP-sugar diphosphatase: LGT41_0008675.
CMP => Cytidine. CMP + H2O <=> Cytidine + Orthophosphate (R00511, EC 3.1.3.5). Catalysed by 5'/3'-nucleotidase: surE; 5'-nucleotidase / UDP-sugar diphosphatase: LGT41_0008675.
CMP <=> CDP. ATP + CMP <=> ADP + CDP (R00512, EC 2.7.4.25). Catalysed by CMP/dCMP kinase: cmk (LGT41_0006670).
Cytidine => Uridine. Cytidine + H2O <=> Uridine + Ammonia (R01878, EC 3.5.4.5). Catalysed by cytidine deaminase: cdd (LGT41_0013625).
dUMP => dUDP. ATP + dUMP <=> ADP + dUDP (R02098, EC 2.7.4.9). Catalysed by dTMP kinase: tmk.
dUMP => Deoxyuridine. dUMP + H2O <=> Deoxyuridine + Orthophosphate (R02102, EC 3.1.3.5, 3.1.3.89). Catalysed by 5'/3'-nucleotidase: surE; 5'-nucleotidase: LGT41_0004205; 5'-nucleotidase / UDP-sugar diphosphatase: LGT41_0008675.
Deoxyuridine => dUMP. ATP + Deoxyuridine <=> ADP + dUMP (R02099, EC 2.7.1.21). Catalysed by thymidine kinase: LGT41_0001420.
dCMP => Deoxycytidine. dCMP + H2O <=> Deoxycytidine + Orthophosphate (R01664, EC 3.1.3.5, 3.1.3.89). Catalysed by 5'/3'-nucleotidase: surE; 5'-nucleotidase: LGT41_0004205; 5'-nucleotidase / UDP-sugar diphosphatase: LGT41_0008675.
dCMP <=> dCDP. ATP + dCMP <=> ADP + dCDP (R01665, EC 2.7.4.25). Catalysed by CMP/dCMP kinase: cmk.
Deoxycytidine => Deoxyuridine. Deoxycytidine + H2O <=> Deoxyuridine + Ammonia (R02485, EC 3.5.4.5). Catalysed by cytidine deaminase: cdd.
dCTP => dUTP. dCTP + H2O <=> dUTP + Ammonia (R02325, EC 3.5.4.13). Catalysed by dCTP deaminase: LGT41_0009465.
dTMP => Thymidine. dTMP + H2O <=> Thymidine + Orthophosphate (R01569, EC 3.1.3.5, 3.1.3.89). Catalysed by 5'/3'-nucleotidase: surE; 5'-nucleotidase: LGT41_0004205; 5'-nucleotidase / UDP-sugar diphosphatase: LGT41_0008675.
Thymidine => dTMP. ATP + Thymidine <=> ADP + dTMP (R01567, EC 2.7.1.21). Catalysed by thymidine kinase: LGT41_0001420.
Thymidine <=> Thymine. Thymidine + Orthophosphate <=> Thymine + 2-Deoxy-D-ribose 1-phosphate (R01570, EC 2.4.2.4). Catalysed by thymidine phosphorylase: deoA (LGT41_0013620).
dTTP => dTMP. dTTP + H2O <=> dTMP + Diphosphate (R11323, EC 3.6.1.9, 3.6.1.-). Catalysed by nucleoside triphosphate diphosphatase: mazG (LGT41_0013460); nucleoside triphosphate pyrophosphatase: LGT41_0004065, LGT41_0014425.
Adenosine <=> Adenine. Adenosine + Orthophosphate <=> Adenine + alpha-D-Ribose 1-phosphate (R01561, EC 2.4.2.1). Catalysed by purine-nucleoside phosphorylase: deoD; purine-nucleoside/S-methyl-5'-thioadenosine phosphorylase / adenosine deaminase: pgeF.
Xanthine => Xanthosine 5'-phosphate. Xanthosine 5'-phosphate + Diphosphate <=> Xanthine + 5-Phospho-alpha-D-ribose 1-diphosphate (R02142, EC 2.4.2.22, 2.4.2.8). Catalysed by hypoxanthine phosphoribosyltransferase: hpt; xanthine phosphoribosyltransferase: gpt.
Xanthosine 5'-phosphate => Xanthosine. Xanthosine 5'-phosphate + H2O <=> Xanthosine + Orthophosphate (R02719, EC 3.1.3.5). Catalysed by 5'/3'-nucleotidase: surE; 5'-nucleotidase / UDP-sugar diphosphatase: LGT41_0008675.
Xanthosine <=> Xanthine. Xanthosine + Orthophosphate <=> Xanthine + alpha-D-Ribose 1-phosphate (R02297, EC 2.4.2.1). Catalysed by purine-nucleoside phosphorylase: deoD.
ATP => AMP. ATP + H2O <=> AMP + Diphosphate (R00087, EC 3.6.1.9). Catalysed by nucleoside triphosphate diphosphatase: mazG.
GTP => GMP. GTP + H2O <=> GMP + Diphosphate (R00426, EC 3.6.1.9). Catalysed by nucleoside triphosphate diphosphatase: mazG.
UTP => UMP. UTP + H2O <=> UMP + Diphosphate (R00662, EC 3.6.1.9, 3.6.1.-). Catalysed by nucleoside triphosphate diphosphatase: mazG; nucleoside triphosphate pyrophosphatase: LGT41_0004065, LGT41_0014425.
CTP => CMP. CTP + H2O <=> CMP + Diphosphate (R00515, EC 3.6.1.9, 3.6.1.-). Catalysed by nucleoside triphosphate diphosphatase: mazG; nucleoside triphosphate pyrophosphatase: LGT41_0004065, LGT41_0014425.
XTP => Xanthosine 5'-phosphate. XTP + H2O <=> Xanthosine 5'-phosphate + Diphosphate (R02720, EC 3.6.1.66). Catalysed by XTP/dITP diphosphohydrolase: rdgB (LGT41_0004000).
dIDP <=> dITP. ATP + dIDP <=> ADP + dITP (R03530, EC 2.7.4.6). Catalysed by nucleoside-diphosphate kinase: ndk.
dITP => 2'-Deoxyinosine 5'-phosphate. dITP + H2O <=> 2'-Deoxyinosine 5'-phosphate + Diphosphate (R03531, EC 3.6.1.66). Catalysed by XTP/dITP diphosphohydrolase: rdgB.
2'-Deoxyinosine 5'-phosphate => Deoxyinosine. 2'-Deoxyinosine 5'-phosphate + H2O <=> Deoxyinosine + Orthophosphate (R12958, EC 3.1.3.5, 3.1.3.89). Catalysed by 5'/3'-nucleotidase: surE; 5'-nucleotidase: LGT41_0004205; 5'-nucleotidase / UDP-sugar diphosphatase: LGT41_0008675.
Deoxyinosine <=> Hypoxanthine. Deoxyinosine + Orthophosphate <=> Hypoxanthine + 2-Deoxy-D-ribose 1-phosphate (R02748, EC 2.4.2.1). Catalysed by purine-nucleoside phosphorylase: deoD.
IDP <=> ITP. ATP + IDP <=> ADP + ITP (R00722, EC 2.7.4.6). Catalysed by nucleoside-diphosphate kinase: ndk.
dAMP => Deoxyadenosine. dAMP + H2O <=> Deoxyadenosine + Orthophosphate (R02088, EC 3.1.3.5, 3.1.3.89). Catalysed by 5'/3'-nucleotidase: surE; 5'-nucleotidase: LGT41_0004205; 5'-nucleotidase / UDP-sugar diphosphatase: LGT41_0008675.
Deoxyadenosine => Deoxyinosine. Deoxyadenosine + H2O <=> Deoxyinosine + Ammonia (R02556, EC 3.5.4.4). Catalysed by adenosine deaminase: LGT41_0013610.
Deoxyadenosine <=> Adenine. Deoxyadenosine + Orthophosphate <=> Adenine + 2-Deoxy-D-ribose 1-phosphate (R02557, EC 2.4.2.1). Catalysed by purine-nucleoside phosphorylase: deoD.

Modules complete in this genome:
Adenine ribonucleotide biosynthesis, IMP => ADP,ATP (M00049)
Guanine ribonucleotide biosynthesis, IMP => GDP,GTP (M00050)
Pyrimidine ribonucleotide biosynthesis, UMP => UDP/UTP,CDP/CTP (M00052)
Guanine ribonucleotide degradation, GMP => Urate (M00959)
Adenine ribonucleotide degradation, AMP => Urate (M00958)
